Pathway: Propanoate metabolism - Bacillus licheniformis DSM 13 = ATCC 14580
KEGG pathway bld00640
Organism: Bacillus licheniformis DSM 13 = ATCC 14580 (Prokaryotes > Bacteria > Bacilli > Bacillus)
The steps and any description are KEGG's general ones. This genome's genes are matched to them by orthology.
Class: Metabolism > Carbohydrate metabolism

## Reactions
  Propanoyl-CoA <=> Propenoyl-CoA. Electron-transferring flavoprotein + Propanoyl-CoA <=> Reduced electron-transferring flavoprotein + Propenoyl-CoA (R04432, EC 1.3.8.1). Catalysed by butyryl-CoA dehydrogenase: acdA (BLi03965).
  3-Oxopropanoate => Acetyl-CoA. 3-Oxopropanoate + CoA + NAD+ <=> Acetyl-CoA + CO2 + NADH + H+ (R00705, EC 1.2.1.18, 1.2.1.27). Catalysed by malonate-semialdehyde dehydrogenase (acetylating) / methylmalonate-semialdehyde dehydrogenase: iolA1 (BLi02104), iolA2 (BLi04251).
  3-Oxopropanoate => Acetyl-CoA. 3-Oxopropanoate + CoA + NADP+ <=> Acetyl-CoA + CO2 + NADPH + H+ (R00706, EC 1.2.1.18). Catalysed by malonate-semialdehyde dehydrogenase (acetylating) / methylmalonate-semialdehyde dehydrogenase: iolA1, iolA2.
  Propanoyl-CoA => (S)-Methylmalonyl-CoA. ATP + Propanoyl-CoA + HCO3- <=> ADP + Orthophosphate + (S)-Methylmalonyl-CoA (R01859, EC 6.4.1.3). Catalysed by propionyl-CoA carboxylase beta subunit: yqjD (BLi02572).
  Oxaloacetate + Propanoyl-CoA <=> 2-Methylcitrate. 2-Methylcitrate + CoA <=> Propanoyl-CoA + Oxaloacetate + H2O (R00931, EC 2.3.3.5). Catalysed by 2-methylcitrate synthase: citZ (BLi03062).
  2-Methylcitrate => (Z)-But-2-ene-1,2,3-tricarboxylate. 2-Methylcitrate <=> (Z)-But-2-ene-1,2,3-tricarboxylate + H2O (R04424, EC 4.2.1.79). Catalysed by 2-methylcitrate dehydratase: mmgE (BLi04095).
  (Z)-But-2-ene-1,2,3-tricarboxylate <=> (2S,3R)-3-Hydroxybutane-1,2,3-tricarboxylate. (2S,3R)-3-Hydroxybutane-1,2,3-tricarboxylate <=> (Z)-But-2-ene-1,2,3-tricarboxylate + H2O (R04425, EC 4.2.1.99). Catalysed by aconitate hydratase A / 2-methylisocitrate dehydratase: citB (BLi02047).
  (2S,3R)-3-Hydroxybutane-1,2,3-tricarboxylate <=> Succinate. (2S,3R)-3-Hydroxybutane-1,2,3-tricarboxylate <=> Pyruvate + Succinate (R00409, EC 4.1.3.30). Catalysed by isocitrate/methylisocitrate lyase: aceA (BLi04207); methylisocitrate lyase: yqiQ (BLi04096).
  Propanoyl-CoA <=> Propionyladenylate. Propionyladenylate + CoA <=> AMP + Propanoyl-CoA (R00926, EC 6.2.1.1). Catalysed by acetyl-CoA synthetase: acsA1 (BLi02138), ytcI (BLi03098), acsA (BLi03119).
  Propionyladenylate <=> Propanoate. ATP + Propanoate <=> Diphosphate + Propionyladenylate (R01354, EC 6.2.1.1). Catalysed by acetyl-CoA synthetase: acsA1, ytcI, acsA.
  Propanoyl phosphate <=> Propanoyl-CoA. Propanoyl-CoA + Orthophosphate <=> Propanoyl phosphate + CoA (R00921, EC 2.3.1.8). Catalysed by phosphate acetyltransferase: pta (BLi03997).
  2-Oxobutanoate <=> Propanoyl-CoA. 2-Oxobutanoate + CoA <=> Propanoyl-CoA + Formate (R06987, EC 2.3.1.54). Catalysed by formate C-acetyltransferase: pflB (BLi02132).
  Thiamin diphosphate + 2-Oxobutanoate => 2-(alpha-Hydroxypropyl)thiamine diphosphate. 2-Oxobutanoate + Thiamin diphosphate <=> 2-(alpha-Hydroxypropyl)thiamine diphosphate + CO2 (R10996, EC 1.2.4.4). Catalysed by 2-oxoisovalerate dehydrogenase E1 component subunit alpha: bkdAA (BLi02582); 2-oxoisovalerate dehydrogenase E1 component subunit beta: bkdAB (BLi02581).
  2-(alpha-Hydroxypropyl)thiamine diphosphate + Enzyme N6-(lipoyl)lysine <=> Enzyme N6-(S-propyldihydrolipoyl)lysine + Thiamin diphosphate (R10997, EC 1.2.4.4). Catalysed by 2-oxoisovalerate dehydrogenase E1 component subunit alpha: bkdAA; 2-oxoisovalerate dehydrogenase E1 component subunit beta: bkdAB.
  Enzyme N6-(S-propyldihydrolipoyl)lysine => Enzyme N6-(dihydrolipoyl)lysine + Propanoyl-CoA. Propanoyl-CoA + Enzyme N6-(dihydrolipoyl)lysine <=> CoA + Enzyme N6-(S-propyldihydrolipoyl)lysine (R10998, EC 2.3.1.168). Catalysed by 2-oxoisovalerate dehydrogenase E2 component (dihydrolipoyl transacylase): bkdB (BLi02580).
  Enzyme N6-(dihydrolipoyl)lysine => Enzyme N6-(lipoyl)lysine. Enzyme N6-(dihydrolipoyl)lysine + NAD+ <=> Enzyme N6-(lipoyl)lysine + NADH + H+ (R07618, EC 1.8.1.4). Catalysed by dihydrolipoyl dehydrogenase: acoL (BLi00852), pdhD (BLi01677), lpdV (BLi02583).
  Propanoate <=> Propanoyl phosphate. ATP + Propanoate <=> ADP + Propanoyl phosphate (R01353, EC 2.7.2.1). Catalysed by acetate kinase: ackA (BLi03086).
  beta-Alanine <=> 3-Oxopropanoate. beta-Alanine + 2-Oxoglutarate <=> 3-Oxopropanoate + L-Glutamate (R00908, EC 2.6.1.19). Catalysed by 4-aminobutyrate aminotransferase / (S)-3-amino-2-methylpropionate transaminase / 5-aminovalerate transaminase: gabT (BLi00474).
  Acetyl-CoA => Malonyl-CoA. ATP + Acetyl-CoA + HCO3- <=> ADP + Orthophosphate + Malonyl-CoA (R00742, EC 6.4.1.2). Catalysed by acetyl-CoA carboxylase, biotin carboxylase subunit: accC1 (BLi02143), accC2 (BLi02605); acetyl-CoA carboxylase carboxyl transferase subunit alpha: accA (BLi03069); acetyl-CoA carboxylase carboxyl transferase subunit beta: accD (BLi03070); acetyl-CoA carboxylase biotin carboxyl carrier protein: yngHB (BLi02142), accB (BLi02606).
  (S)-Methylmalonate semialdehyde => Propanoyl-CoA. (S)-Methylmalonate semialdehyde + CoA + NAD+ <=> Propanoyl-CoA + CO2 + NADH + H+ (R00935, EC 1.2.1.27). Catalysed by malonate-semialdehyde dehydrogenase (acetylating) / methylmalonate-semialdehyde dehydrogenase: iolA1, iolA2.
  Succinate <=> Succinyl-CoA. ATP + Succinate + CoA <=> ADP + Orthophosphate + Succinyl-CoA (R00405, EC 6.2.1.5). Catalysed by succinyl-CoA synthetase alpha subunit: sucD (BLi01830); succinyl-CoA synthetase beta subunit: sucC (BLi01829).
  2-Hydroxybutanoic acid <=> 2-Oxobutanoate. 2-Hydroxybutanoic acid + NAD+ <=> 2-Oxobutanoate + NADH + H+ (R01000, EC 1.1.1.27). Catalysed by L-lactate dehydrogenase: ldh (BLi00366).
  Glycerone phosphate => Methylglyoxal. Glycerone phosphate <=> Methylglyoxal + Orthophosphate (R01016, EC 4.2.3.3). Catalysed by methylglyoxal synthase: mgsA (BLi02383).
  Hydroxyacetone => Propane-1,2-diol. Propane-1,2-diol + NAD+ <=> Hydroxyacetone + NADH + H+ (R10717, EC 1.1.1.6). Catalysed by glycerol dehydrogenase: BLi00828.
  (S)-Lactaldehyde <=> Methylglyoxal. (S)-Lactaldehyde + NADP+ <=> Methylglyoxal + NADPH + H+ (R02260, EC 1.1.1.283). Catalysed by methylglyoxal/glyoxal reductase: ytbE (BLi02838), yvgN (BLi03528).
  (S)-Lactaldehyde <=> Methylglyoxal. (S)-Lactaldehyde + NAD+ <=> Methylglyoxal + NADH + H+ (R10715, EC 1.1.1.6). Catalysed by glycerol dehydrogenase: BLi00828.

## Compounds on the reference map, across all species
Acetyl-CoA; Succinate; Thiamin diphosphate; Malonyl-CoA; Succinyl-CoA; beta-Alanine; Propanoyl-CoA; 2-Oxobutanoate; Glycerone phosphate; Propanoate; (S)-Lactate; 3-Oxopropanoate; (S)-Lactaldehyde; Propanal; Acrylic acid; Methylglyoxal; Propane-1,2-diol; (S)-Methylmalonyl-CoA; Propynoate; Lactoyl-CoA; Propenoyl-CoA; 3-Hydroxypropanoate; (R)-Methylmalonyl-CoA; Methylmalonate; 2-Methylcitrate; beta-Alanyl-CoA; Propanoyl phosphate; (Z)-But-2-ene-1,2,3-tricarboxylate; (2S,3R)-3-Hydroxybutane-1,2,3-tricarboxylate; Hydroxyacetone; 3-Hydroxypropionyl-CoA; Propane-1-ol; Propionyladenylate; 2-Hydroxybutanoic acid; 3-Oxopropionyl-CoA; (S)-Methylmalonate semialdehyde; Enzyme N6-(lipoyl)lysine; Enzyme N6-(dihydrolipoyl)lysine; 2-(alpha-Hydroxypropyl)thiamine diphosphate; Enzyme N6-(S-propyldihydrolipoyl)lysine; 2-Methyl-trans-aconitate

## Modules complete in this genome
  Methylcitrate cycle (M00982)

## Related pathways
  Glycolysis / Gluconeogenesis; Citrate cycle (TCA cycle); Glycine, serine and threonine metabolism; Cysteine and methionine metabolism; Valine, leucine and isoleucine degradation; beta-Alanine metabolism; Pyruvate metabolism; C5-Branched dibasic acid metabolism; Pantothenate and CoA biosynthesis
